Fructose and mannose metabolism in Sarcina nov ERR1204026
Subsystem of AGORA2 Sarcina nov ERR1204026, a genome-scale metabolic model of Sarcina nov ERR1204026, version 2.01. It holds 9 reactions and 11 genes.

1. D-Fructose 1-Phosphate D-Glyceraldehyde-3-Phosphate-Lyase, EC 4.1.2.13
   D-Fructose 1-phosphate ⇌ Dihydroxyacetone phosphate + D-Glyceraldehyde  (cytosol)
   Genes: ERR1204026.contigs.RAST.CDS.1450

2. L-fucose isomerase, EC 5.3.1.25
   L-fucose ⇌ L-fuculose  (cytosol)
   Genes: ERR1204026.contigs.RAST.CDS.2489

3. L-fuculokinase, EC 2.7.1.51
   ATP + L-fuculose → ADP + L-Fuculose 1-phosphate + proton  (cytosol)
   Genes: ERR1204026.contigs.RAST.CDS.2490

4. mannose-1-phosphate guanylyltransferase, EC 2.7.7.13
   GTP + proton + D-Mannose 1-phosphate → GDP-alpha-D-mannose(2-) + Diphosphate  (cytosol)
   Genes: ERR1204026.contigs.RAST.CDS.890

5. Mannose-1-Phosphate Guanylyltransferase (GDP), EC 2.7.7.22
   GDP + proton + D-Mannose 1-phosphate → GDP-alpha-D-mannose(2-) + hydrogenphosphate  (cytosol)
   Genes: ERR1204026.contigs.RAST.CDS.269

6. Mannose-6-Phosphate Isomerase, EC 5.3.1.8
   D-Mannose 6-phosphate ⇌ D-Fructose 6-phosphate  (cytosol)
   Genes: ERR1204026.contigs.RAST.CDS.2836

7. Alpha-galactosidase (EC 3.2.1.22)
   Water + mannotriose (beta-1,4) ⇌ D-Galactose + Melibiose  (cytosol)
   Genes: ERR1204026.contigs.RAST.CDS.1086 or ERR1204026.contigs.RAST.CDS.593

8. D-Sorbitol Dehydrogenase (D-Fructose Producing), EC 1.1.1.14, 1.1.1.15
   Nicotinamide adenine dinucleotide + D-glucitol → D-Fructose + proton + Nicotinamide adenine dinucleotide - reduced  (cytosol)
   Genes: ERR1204026.contigs.RAST.CDS.2218

9. Hexokinase (D-Fructose:ATP), EC 2.7.1.1, 2.7.1.4
   ATP + D-Fructose → ADP + D-Fructose 6-phosphate + proton  (cytosol)
   Genes: ERR1204026.contigs.RAST.CDS.2220 or ERR1204026.contigs.RAST.CDS.1216